Urea cycle in Streptococcus pneumoniae GA44386
Subsystem of AGORA2 Streptococcus pneumoniae GA44386, a genome-scale metabolic model of Streptococcus pneumoniae GA44386, version 2.01. It holds 4 reactions and 2 genes.

1. L-Glutamate 5-Semialdehyde Dehydratase (Spontaneous)
   L-Glutamate 5-semialdehyde -> 1-Pyrroline-5-carboxylate + H2O + H+  (cytosol)

2. ornithine carbamoyltransferase, EC 2.1.3.3
   Carbamoyl phosphate + Ornithine <-> L-citrulline + H+ + phosphate  (cytosol)
   Genes: 760824.3.2137_21.peg

3. Ornithine Decarboxylase, EC 4.1.1.17
   H+ + Ornithine -> CO2 + Putrescine  (cytosol)

4. Spermidine Synthase, EC 2.5.1.16
   S-Adenosylmethioninamine + Putrescine -> 5-Methylthioadenosine + H+ + Spermidine  (cytosol)
   Genes: CN34_RS08615

Genes: 760824.3.2137_21.peg, CN34_RS08615